Folate metabolism in Cutibacterium acnes HL096PA2
Subsystem of AGORA2 Cutibacterium acnes HL096PA2, a genome-scale metabolic model of Cutibacterium acnes HL096PA2, version 2.01. It holds 30 reactions and 31 genes.

1. 4-amino-4-deoxychorismate synthase (ADCS), EC 2.6.1.85
   chorismate + L-glutamine → 4-amino-4-deoxychorismate + L-glutamate  (cytosol)
   Genes: 765058.3.1089_21_22.peg or 765058.3.1089_21_22.peg

2. 4-aminobenzoate synthase (ADCL), EC 4.1.3.38
   4-amino-4-deoxychorismate → 4-Aminobenzoate + proton + Pyruvate  (cytosol)
   Genes: 765058.3.277.peg

3. dihydropteroate synthase (DHPS), EC 2.5.1.15
   2-Amino-4-hydroxy-6-hydroxymethyl-7,8-dihydropteridine + 4-Aminobenzoate → Dihydropteroate + Water  (cytosol)
   Genes: (HMPREF9338_RS03345 or WP_002517047.1) or WP_002520560.1

4. dihydrofolate synthase (DHFS), EC 6.3.2.12
   ATP + Dihydropteroate + L-glutamate → ADP + 7,8-Dihydrofolate + proton + hydrogenphosphate  (cytosol)
   Genes: 765058.3.1804_11_19.peg

5. dihydrofolate reductase (DHFOR2), EC 1.5.1.3
   7,8-Dihydrofolate + Nicotinamide adenine dinucleotide phosphate ⇌ Folate + Nicotinamide adenine dinucleotide phosphate - reduced  (cytosol)
   Genes: HMPREF9338_RS12270

6. Dihydrofolate Reductase (DHFR), EC 1.5.1.3
   7,8-Dihydrofolate + proton + Nicotinamide adenine dinucleotide phosphate - reduced ⇌ Nicotinamide adenine dinucleotide phosphate + 5,6,7,8-Tetrahydrofolate  (cytosol)
   Genes: 765058.3.2518_12.peg

7. 5-Formyltetrahydrofolate:L-glutamate N-formiminotransferase (5MTHFGLUNFT)
   5-formyltetrahydrofolate(2-) + L-glutamate ⇌ proton + N-Formyl-L-glutamate + 5,6,7,8-Tetrahydrofolate  (cytosol)
   Genes: WP_002517988.1 or HMPREF9338_RS10615

8. TetrahydrofolateL-glutamate gamma-ligase (ADP-forming) (FPGS_tm), EC 6.3.2.17
   ATP + L-glutamate + 5,6,7,8-Tetrahydrofolate → ADP + proton + hydrogenphosphate + Tetrahydrofolyl-[Glu](2)  (cytosol)
   Genes: 765058.3.1804_11_19.peg

9. Formate-Tetrahydrofolate Ligase (FTHFL), EC 6.3.2.17
   ATP + Formate + 5,6,7,8-Tetrahydrofolate → 10-Formyltetrahydrofolate + ADP + hydrogenphosphate  (cytosol)
   Genes: WP_032496461.1 or HMPREF9338_RS02020

10. Folylpolyglutamate Synthetase (10Fthf) (FPGS7), EC 6.3.2.17
   10-Formyltetrahydrofolate + ATP + 4 L-glutamate → 10-formyltetrahydrofolate-[Glu](5) + ADP + 3 Water + proton + hydrogenphosphate  (cytosol)
   Genes: HMPREF9338_RS08805 and HMPREF9338_RS08805

11. formyltetrahydrofolate deformylase (FTHFD), EC 3.5.1.10
   10-Formyltetrahydrofolate + Water → Formate + proton + 5,6,7,8-Tetrahydrofolate  (cytosol)
   Genes: HMPREF9338_RS11930 or WP_002516034.1

12. Glutamate formiminotransferase (EC 2.1.2.5) @ Glutamate formyltransferase (GLUFORT)
   5-Formiminotetrahydrofolate + L-glutamate ⇌ N-Formimidoyl-L-glutamate + proton + 5,6,7,8-Tetrahydrofolate  (cytosol)
   Genes: HMPREF9338_RS10615 or WP_002517988.1

13. Glycine Cleavage System (GLYCL), EC 2.1.2.10
   Glycine + Nicotinamide adenine dinucleotide + 5,6,7,8-Tetrahydrofolate → Carbon dioxide + 5,10-Methylenetetrahydrofolate + Nicotinamide adenine dinucleotide - reduced + Ammonium  (cytosol)
   Genes: WP_002515979.1 or HMPREF9338_RS11885

14. methylenetetrahydrofolate reductase NADPH2 (METFR), EC 1.5.1.20
   5-Methyltetrahydrofolate + Nicotinamide adenine dinucleotide phosphate ⇌ 2 proton + 5,10-Methylenetetrahydrofolate + Nicotinamide adenine dinucleotide phosphate - reduced  (cytosol)
   Genes: HMPREF9338_RS08385

15. Methylenetetrahydrofolate Dehydrogenase (NADP) (MTHFD), EC 1.5.1.5
   5,10-Methylenetetrahydrofolate + Nicotinamide adenine dinucleotide phosphate ⇌ 5,10-Methenyltetrahydrofolate + Nicotinamide adenine dinucleotide phosphate - reduced  (cytosol)
   Genes: HMPREF9338_RS11910 and HMPREF9338_RS11910

16. aminomethyltransferase (FOMETR)
   5-formyltetrahydrofolate(2-) + proton ⇌ Water + 5,10-Methenyltetrahydrofolate  (cytosol)
   Genes: HMPREF9338_RS11885 or WP_002515979.1

17. Methenyltetrahydrofolate Cyclohydrolase (MTHFC), EC 3.5.4.9
   Water + 5,10-Methenyltetrahydrofolate ⇌ 10-Formyltetrahydrofolate + proton  (cytosol)
   Genes: (HMPREF9338_RS02020 or WP_032496461.1) or (HMPREF9338_RS11910 and HMPREF9338_RS11910)

18. rxn03005 (THFHL)
   N2-Formyl-N1-(5-phospho-D-ribosyl)glycinamide + 2 proton + 5,6,7,8-Tetrahydrofolate ⇌ N1-(5-Phospho-D-ribosyl)glycinamide + Water + 5,10-Methenyltetrahydrofolate  (cytosol)
   Genes: HMPREF9338_RS11885 or WP_002515979.1

19. dihydropteroate synthase (FOLD3), EC 2.5.1.15
   2-Amino-4-hydroxy-6-hydroxymethyl-7,8-dihydropteridine diphosphate + 4-Aminobenzoate → Dihydropteroate + Diphosphate  (cytosol)
   Genes: 765058.3.687.peg

20. alkaline phosphatase (Dihydroneopterin) (AKP1), EC 3.1.3.1
   7,8-dihydroneopterin 3-triphosphate(4-) + 3 Water → Dihydroneopterin + 2 proton + 3 hydrogenphosphate  (cytosol)
   Genes: WP_002513310.1 or WP_002515785.1 or WP_002515940.1 or WP_002515873.1

21. dihydroneopterin aldolase (DHNPA), EC 4.1.2.25
   Dihydroneopterin → 2-Amino-4-hydroxy-6-hydroxymethyl-7,8-dihydropteridine + glycolaldehyde  (cytosol)
   Genes: 765058.3.688_7.peg

22. 2-amino-4-hydroxy-6-hydroxymethyldihydropteridine diphosphokinase (HPPK), EC 2.7.6.3
   2-Amino-4-hydroxy-6-hydroxymethyl-7,8-dihydropteridine + ATP → 2-Amino-4-hydroxy-6-hydroxymethyl-7,8-dihydropteridine diphosphate + AMP + proton  (cytosol)
   Genes: 765058.3.689.peg

23. Meso-diaminopimelate D-dehydrogenase (DAPMDH), EC 1.4.1.16
   meso-2,6-Diaminoheptanedioate + Water + Nicotinamide adenine dinucleotide phosphate ⇌ proton + L-2-Amino-6-oxopimelate + Nicotinamide adenine dinucleotide phosphate - reduced + Ammonium  (cytosol)
   Genes: 765058.3.2242.peg

24. Dihydroneopterin triphosphate pyrophosphatase (DNTPPA), EC 3.6.1.-
   7,8-dihydroneopterin 3-triphosphate(4-) + Water → Dihydroneopterin monophosphate + proton + Diphosphate  (cytosol)

25. Dihydroneopterin monophosphate dephosphorylase (DNMPPA), EC 3.6.1.-
   Dihydroneopterin monophosphate + Water → Dihydroneopterin + hydrogenphosphate  (cytosol)

26. 5-Formethyltetrahydrofolate Cyclo-Ligase (FTHFCL), EC 6.3.3.2
   5-formyltetrahydrofolate(2-) + ATP → ADP + 5,10-Methenyltetrahydrofolate + hydrogenphosphate  (cytosol)
   Genes: (HMPREF9338_RS04415 or WP_002517401.1) or HMPREF9338_RS00970

27. GTP 7, 8-8, 9-Dihydrolase (r0120), EC 3.5.4.16
   GTP + Water → Formamidopyrimidine nucleoside triphosphate  (cytosol)
   Genes: HMPREF9338_RS03305

28. Formamidopyrimidine Nucleoside Triphosphate 7, 8-8, 9-Dihydrolase (r0775), EC 3.5.4.16
   Formamidopyrimidine nucleoside triphosphate + Water → 2,5-Diaminopyrimidine nucleoside triphosphate + Formate + proton  (cytosol)
   Genes: HMPREF9338_RS03305

29. GTP 7, 8-8, 9-Dihydrolase (r0777), EC 3.5.4.16
   2,5-Diaminopyrimidine nucleoside triphosphate → 2,5-Diamino-6-(5-triphosphoryl-3,4-trihydroxy-2-oxopentyl)- amino-4-oxopyrimidine  (cytosol)
   Genes: HMPREF9338_RS03305

30. 2-Amino-4-Hydroxy-6- (Erythro-1, 2, 3-Trihydroxypropyl) Dihydropteridine Triphosphate 7, 8-8, 9-Dihydrolase (r0708), EC 3.5.4.16
   7,8-dihydroneopterin 3-triphosphate(4-) + Water → 2,5-Diamino-6-(5-triphosphoryl-3,4-trihydroxy-2-oxopentyl)- amino-4-oxopyrimidine  (cytosol)
   Genes: HMPREF9338_RS03305